SRR9205712.asm1 (Gibbons-Lab/2021_microbiome_course_data): Sulfur metabolism
Organism: an organism or community that the file does not name
4 reactions and 3 genes.
The model file names no subsystems; reactions are grouped by the subsystem or pathway that their identifiers have in BiGG, VMH, KEGG or MetaCyc, so a group may be only a fragment of its pathway.

1. Adenosine 5'-phosphosulfate reductase; (APSR), EC 1.8.4.10
   Adenosine 5'-phosphosulfate + Reduced thioredoxin => AMP + 2 H+ + Sulfite + Oxidized thioredoxin  (cytosol)
   Genes: k141_103_120 or k141_77_145

2. FMNH2 dependent monooxygenase (FDMOtau)
   Reduced FMN + O2 + Taurine => Aminoacetaldehyde + FMN C17H19N4O9P + H2O + H+ + Sulfite  (cytosol)

3. Metanesulfonate reductase  NADPH2 (MSULR), EC 1.8.2.2
   Methanethiol + 3 H2O + 3 NADP+ <=> 4 H+ + Methanesulfonate + 3 NADPH  (cytosol)

4. Sulfite reductase (menaquinol) periplasmic (SULR2pp)
   2 H+ [periplasm] + 3 Menaquinol 8 [cytosol] + Sulfite [periplasm] => 3 H2O [periplasm] + Hydrogen sulfide [periplasm] + 3 Menaquinone 8 [cytosol]
   Genes: k141_5_65

Genes: k141_103_120, k141_77_145, k141_5_65